toluene degradation to 2-hydroxypentadienoate (via toluene-cis-diol) in an organism or community that the file does not name
Subsystem of bsubtilis (hollowjellyfish0405/GEM-Analysis-gapseq-AlphaGEM-Zebrafish), a genome-scale metabolic model of an organism or community that the file does not name. It holds 6 reactions and 1 gene.

- O2 + Catechol => H+ + 2-Hydroxymuconic semialdehyde in the cytosol. Catechol:oxygen 2,3-oxidoreductase(decyclizing) (EC 1.13.11.2), encoded by sp_P54721_P54721.
- O2 + 3-Methylcatechol => H+ + 2-Hydroxy-6-oxo-hept-2,4-dienoate in the cytosol. 3-Methylcatechol:oxygen 2,3-oxidoreductase(decyclizing) (EC 1.13.11.2), encoded by sp_P54721_P54721.
- O2 + 4-Methylcatechol => H+ + 2-Hydroxy-5-methyl-cis,cis-muconic semialdehyde in the cytosol. 4-Methylcatechol:oxygen 2,3-oxidoreductase(decyclizing) (EC 1.13.11.2), encoded by sp_P54721_P54721.
- O2 + 3-Vinylcatechol => H+ + 2-Hydroxy-6-oxoocta-2,4,7-trienoate in the cytosol. rxn03704 (EC 1.13.11.2), encoded by sp_P54721_P54721.
- O2 + 4-Chlorocatechol => H+ + 5-Chloro-2-hydroxymuconic semialdehyde in the cytosol. rxn03706 (EC 1.13.11.2), encoded by sp_P54721_P54721.
- H2O + O2 + 3-Sulfocatechol => 2 H+ + Sulfite + 2-Hydroxymuconate in the cytosol. 2,3-dihydroxybenzenesulfonate 2,3-dioxygenase (EC 1.13.11.2), encoded by sp_P54721_P54721.